One subsystem of KBase model GCF_000590555.1, a genome-scale metabolic model of Corynebacterium argentoratense DSM 44202: 15 reactions and 16 genes.
The model file names no subsystems; reactions are grouped by the subsystem or pathway that their identifiers have in BiGG, VMH, KEGG or MetaCyc, so a group may be only a fragment of its pathway.

1. 5-Amino-2-oxopentanoate:2-oxoglutarate aminotransferase, EC 2.6.1.9
   2-Oxoglutarate + L-histidinol-phosphate <=> L-Glutamate + imidazole acetol-phosphate  (cytosol)
   Genes: hisC and CARG_RS06115
   KEGG R03243

2. N-Formimino-L-glutamate formiminohydrolase, EC 3.5.3.8
   L-Glutamate + Formamide => H2O + N-Formimino-L-glutamate  (cytosol)
   Genes: hutG
   KEGG R02285

3. 1-(5-phospho-D-ribosyl)-ATP:diphosphate phospho-alpha-D-ribosyl-transferase, EC 2.4.2.17
   ATP + PRPP => PPi + H+ + Phosphoribosyl-ATP  (cytosol)
   Genes: hisG
   KEGG R01071

4. Phosphoribosyl-ATP pyrophosphohydrolase, EC 3.6.1.31
   H2O + Phosphoribosyl-ATP => PPi + 2 H+ + Phosphoribosyl-AMP  (cytosol)
   Genes: hisI and CARG_RS04715
   KEGG R04035

5. 1-(5-phospho-D-ribosyl)-AMP 1,6-hydrolase, EC 3.5.4.19
   H2O + Phosphoribosyl-AMP <=> phosphoribosylformiminoaicar-phosphate  (cytosol)
   Genes: hisI and CARG_RS04715
   KEGG R04037

6. N-(5'-Phospho-D-ribosylformimino)-5-amino-1- (5''-phospho-D-ribosyl)-4-imidazolecarboxamide ketol-isomerase, EC 5.3.1.16
   H+ + phosphoribosylformiminoaicar-phosphate <=> phosphoribulosylformimino-AICAR-phosphate  (cytosol)
   Genes: priA
   KEGG R04640

7. Imidazole-glycerol-3-phosphate synthase, EC 2.4.2.-, 4.1.3.-, 4.3.2.10
   L-Glutamine + phosphoribulosylformimino-AICAR-phosphate => L-Glutamate + 2 H+ + D-erythro-imidazol-glycerol-phosphate + AICAR  (cytosol)
   Genes: hisF and hisH
   KEGG R04558

8. D-erythro-1-(Imidazol-4-yl)glycerol 3-phosphate hydro-lyase, EC 4.2.1.19
   D-erythro-imidazol-glycerol-phosphate => H2O + imidazole acetol-phosphate  (cytosol)
   Genes: hisB
   KEGG R03457

9. L-Histidinol-phosphate phosphohydrolase, EC 3.1.3.15
   H2O + L-histidinol-phosphate => Phosphate + L-Histidinol  (cytosol)
   Genes: hisN
   KEGG R03013

10. L-Histidinol:NAD+ oxidoreductase, EC 1.1.1.23
   NAD + L-Histidinol <=> NADH + H+ + L-Histidinal  (cytosol)
   Genes: hisD
   KEGG R03012

11. L-Histidinal:NAD+ oxidoreductase, EC 1.1.1.23
   H2O + NAD + L-Histidinal => NADH + 2 H+ + L-Histidine  (cytosol)
   Genes: hisD
   KEGG R01163

12. L-histidine ammonia-lyase (urocanate-forming), EC 4.3.1.3
   L-Histidine => NH3 + Urocanate  (cytosol)
   Genes: hutH
   KEGG R01168

13. 4,5-Dihydro-4-oxo-5-imidazolepropanoate hydro-lyase, EC 4.2.1.49
   H+ + 4-Imidazolone-5-propanoate <=> H2O + Urocanate  (cytosol)
   Genes: hutU
   KEGG R02914

14. 4-imidazolone-5-propanoate amidohydrolase, EC 3.5.2.7
   H2O + H+ + 4-Imidazolone-5-propanoate => N-Formimino-L-glutamate  (cytosol)
   Genes: hutI
   KEGG R02288

15. Imidazole acetaldehyde:NAD+ oxidoreductase, EC 1.2.1.3
   H2O + NAD + Imidazole acetaldehyde => NADH + 2 H+ + 4-Imidazoleacetate  (cytosol)
   Genes: CARG_RS02910
   KEGG R04065

Subsystem: Histidine metabolism